One subsystem of Model Exported from COBRA Toolbox (emilpaulitz/PCM), a genome-scale metabolic model of an organism or community that the file does not name: 5 reactions and 4 genes.

1. ATP:L-glutamate 5-phosphotransferase, EC 2.7.2.11
   Adenosine 5-triphosphate + Glutamate + 2 H+, proton → Adenosine 5-diphosphate + L-gamma-glutamyl  (chloroplast)
   Genes: lcl_OU466860.2_prot_CAH2058693.1_719 or lcl_OU466861.1_prot_CAH2064040.1_599

2. L-glutamate-5-semialdehyde:NADP+ 5-oxidoreductase (phosphorylating), EC 1.2.1.41
   Nicotinamide adenine dinucleotide phosphate - reduced + L-gamma-glutamyl → Nicotinamide adenine dinucleotide phosphate + Orthophosphate + H+, proton + L-glutamic  (chloroplast)
   Genes: lcl_OU466860.2_prot_CAH2058693.1_719 or lcl_OU466861.1_prot_CAH2064040.1_599

3. (spontaneous)
   L-glutamic ⇌ H2O, water + H+, proton + (S)-1-pyrroline-5-carboxylate  (chloroplast)

4. L-arginine amidinohydrolase, EC 3.5.3.1
   H2O, water + L-Arginine ⇌ L-Ornithine + Urea  (chloroplast)
   Genes: lcl_OU466862.2_prot_CAH2070642.1_1484
   Note: Imported from aragem model, gpr from Uniprot

5. L-ornithine:2-oxo-acid aminotransferase, EC 2.6.1.13
   alpha-Ketoglutarate, 2-Oxoglutarate + L-Ornithine + H+, proton ⇌ Glutamate + L-glutamic  (chloroplast)
   Genes: lcl_OU466861.1_prot_CAH2062943.1_6
   Note: Evidence and GPR from Uniprot or BRENDA

Subsystem: MetaCyc:L-Ndelta-acetylornithine biosynthesis